Phosphotransferase system (PTS) - Rhodopseudomonas palustris BisB5
KEGG pathway rpd02060
Organism: Rhodopseudomonas palustris BisB5 (Prokaryotes > Bacteria > Alphaproteobacteria > Rhodopseudomonas)
Genes are placed on KEGG's reference pathway by orthology. The organism may not use every step.
Class: Environmental Information Processing > Membrane transport

[Interactions and regulation (reference wiring, genes placed by orthology)]
  RPD_0371 [ptsH] activates RPD_0370 [manXa] by phosphorylation.
  RPD_0370 [manXa] is linked to D-Mannose 6-phosphate (relation type not given).
  D-Mannose is linked to RPD_0370 [manXa] (relation type not given).
  Nitrogen is linked to RPD_0180 [ptsN]/RPD_0667 [ptsN] (relation type not given).

[Genes]
  RPD_0371: Phosphotransferase system, HPr [K02784]
  RPD_0370: PTS system fructose subfamily IIA component [K02793; EC 2.7.1.191]
  RPD_0180: PTS IIA-like nitrogen-regulatory protein PtsN [K02806; EC 2.7.1.-]
  RPD_0667: PTS IIA-like nitrogen-regulatory protein PtsN [K02806; EC 2.7.1.-]
  RPD_0098: PTSINtr with GAF domain, PtsP [K08484; EC 2.7.3.9]
